Membrane Lipid Metabolism in an organism or community that the file does not name
Subsystem of target_model_Cluster05_otherks_nrps_t1pks (kaist-sbml/gem), a genome-scale metabolic model of an organism or community that the file does not name. It holds 45 reactions and 54 genes.

1. acetyl-CoA acyltransferase (hexadecanoyl-CoA) (r) (ACACT8r)
   3-Oxooctadecanoyl-CoA + CoA <=> Acetyl-CoA + Palmitoyl-CoA (n-C16:0CoA)  (cytoplasm)
   Genes: SAP1_RS08925 or SAP1_RS30200 or SAP1_RS18210 or SAP1_RS11745 or SAP1_RS36190 or SAP1_RS08535 or SAP1_RS14895 or SAP1_RS07410 or SAP1_RS31995 or SAP1_RS30200 or SAP1_RS36190 or SAP1_RS08535 or SAP1_RS14895 or SAP1_RS07410 or SAP1_RS31995

2. acetyl-CoA C-acetyltransferase (ACACT1r), EC 2.3.1.9
   2 Acetyl-CoA <=> Acetoacetyl-CoA + CoA  (cytoplasm)
   Genes: SAP1_RS08925 or SAP1_RS30200 or SAP1_RS18210 or SAP1_RS11745 or SAP1_RS36190 or SAP1_RS08535 or SAP1_RS14895 or SAP1_RS07410 or SAP1_RS31995 or SAP1_RS08925 or SAP1_RS30200 or SAP1_RS18210 or SAP1_RS11745 or SAP1_RS36190 or SAP1_RS08535 or SAP1_RS14895 or SAP1_RS07410 or SAP1_RS31995 or SAP1_RS08925 or SAP1_RS30200 or SAP1_RS18210 or SAP1_RS11745 or SAP1_RS36190 or SAP1_RS08535 or SAP1_RS14895 or SAP1_RS07410 or SAP1_RS31995

3. 3-hydroxyacyl-CoA dehydrogenase (acetoacetyl-CoA) (HACD1), EC 1.1.1.35
   NADH + Acetoacetyl-CoA + H+ <=> NAD+ + (S)-3-Hydroxybutanoyl-CoA  (cytoplasm)
   Genes: SAP1_RS08920 or SAP1_RS22615 or SAP1_RS34750 or SAP1_RS11750 or SAP1_RS10095 or SAP1_RS14965

4. acetyl-CoA C-acyltransferase (butanoyl-CoA) (r) (ACACT2r), EC 2.3.1.16, 2.3.1.9
   Butanoyl-CoA + Acetyl-CoA <=> CoA + 3-Oxohexanoyl-CoA  (cytoplasm)
   Genes: SAP1_RS08925 or SAP1_RS30200 or SAP1_RS18210 or SAP1_RS11745 or SAP1_RS36190 or SAP1_RS08535 or SAP1_RS14895 or SAP1_RS07410 or SAP1_RS31995 or SAP1_RS30200 or SAP1_RS36190 or SAP1_RS08535 or SAP1_RS14895 or SAP1_RS07410 or SAP1_RS31995

5. 3-hydroxyacyl-CoA dehydrogenase (3-oxohexanoyl-CoA) (HACD2), EC 1.1.1.211, 1.1.1.35
   NADH + 3-Oxohexanoyl-CoA + H+ <=> (S)-3-Hydroxyhexanoyl-CoA + NAD+  (cytoplasm)
   Genes: SAP1_RS08920 or SAP1_RS22615 or SAP1_RS34750 or SAP1_RS11750 or SAP1_RS10095 or SAP1_RS14965

6. 3-hydroxyacyl-CoA dehydratase (3-hydroxyhexanoyl-CoA) (ECOAH2), EC 4.2.1.17, 4.2.1.74
   (S)-3-Hydroxyhexanoyl-CoA <=> H2O + trans-Hex-2-enoyl-CoA  (cytoplasm)
   Genes: SAP1_RS08920 or SAP1_RS22615 or SAP1_RS34750 or SAP1_RS11750 or SAP1_RS10095 or SAP1_RS14965

7. acyl-CoA dehydrogenase (hexanoyl-CoA) (ACOAD2f), EC 1.3.99.3
   FAD + Hexanoyl-CoA (n-C6:0CoA) <=> trans-Hex-2-enoyl-CoA + FADH2  (cytoplasm)
   Genes: SAP1_RS10125 or SAP1_RS34075 or SAP1_RS07395 or SAP1_RS34005 or SAP1_RS35640 or SAP1_RS10125 or SAP1_RS20045 or SAP1_RS04105 or SAP1_RS06840 or SAP1_RS13430 or SAP1_RS27290 or SAP1_RS07235 or SAP1_RS33720 or SAP1_RS27315 or SAP1_RS34005 or SAP1_RS36710 or SAP1_RS25995

8. acetyl-CoA C-acyltransferase (hexanoyl-CoA) (r) (ACACT3r), EC 2.3.1.9
   Hexanoyl-CoA (n-C6:0CoA) + Acetyl-CoA <=> 3-Oxooctanoyl-CoA + CoA  (cytoplasm)
   Genes: SAP1_RS08925 or SAP1_RS30200 or SAP1_RS18210 or SAP1_RS11745 or SAP1_RS36190 or SAP1_RS08535 or SAP1_RS14895 or SAP1_RS07410 or SAP1_RS31995 or SAP1_RS30200 or SAP1_RS36190 or SAP1_RS08535 or SAP1_RS14895 or SAP1_RS07410 or SAP1_RS31995

9. 3-hydroxyacyl-CoA dehydrogenase (3-oxooctanoyl-CoA) (HACD3), EC 1.1.1.211, 1.1.1.35
   3-Oxooctanoyl-CoA + NADH + H+ <=> (S)-3-Hydroxyoctanoyl-CoA + NAD+  (cytoplasm)
   Genes: SAP1_RS08920 or SAP1_RS22615 or SAP1_RS34750 or SAP1_RS11750 or SAP1_RS10095 or SAP1_RS14965

10. 3-hydroxyacyl-CoA dehydratase (3-hydroxyoctanoyl-CoA) (ECOAH3), EC 4.2.1.17, 4.2.1.74
   (S)-3-Hydroxyoctanoyl-CoA <=> H2O + trans-Oct-2-enoyl-CoA  (cytoplasm)
   Genes: SAP1_RS08920 or SAP1_RS22615 or SAP1_RS34750 or SAP1_RS11750 or SAP1_RS10095 or SAP1_RS14965

11. acyl-CoA dehydrogenase (octanoyl-CoA) (ACOAD3f), EC 1.3.3.6, 1.3.8.7, 1.3.8.8
   Octanoyl-CoA (n-C8:0CoA) + FAD <=> FADH2 + trans-Oct-2-enoyl-CoA  (cytoplasm)
   Genes: SAP1_RS10125 or SAP1_RS34075 or SAP1_RS07395 or SAP1_RS34005 or SAP1_RS35640 or SAP1_RS10125 or SAP1_RS20045 or SAP1_RS04105 or SAP1_RS06840 or SAP1_RS13430 or SAP1_RS27290 or SAP1_RS07235 or SAP1_RS33720 or SAP1_RS27315 or SAP1_RS34005 or SAP1_RS36710 or SAP1_RS25995

12. acetyl-CoA C-acyltransferase (octanoyl-CoA) (r) (ACACT4r), EC 2.3.1.16, 2.3.1.9
   Octanoyl-CoA (n-C8:0CoA) + Acetyl-CoA <=> CoA + 3-Oxodecanoyl-CoA  (cytoplasm)
   Genes: SAP1_RS08925 or SAP1_RS30200 or SAP1_RS18210 or SAP1_RS11745 or SAP1_RS36190 or SAP1_RS08535 or SAP1_RS14895 or SAP1_RS07410 or SAP1_RS31995 or SAP1_RS30200 or SAP1_RS36190 or SAP1_RS08535 or SAP1_RS14895 or SAP1_RS07410 or SAP1_RS31995

13. 3-hydroxyacyl-CoA dehydrogenase (3-oxodecanoyl-CoA) (HACD4), EC 1.1.1.211, 1.1.1.35
   3-Oxodecanoyl-CoA + H+ + NADH <=> NAD+ + (S)-3-Hydroxydecanoyl-CoA  (cytoplasm)
   Genes: SAP1_RS08920 or SAP1_RS22615 or SAP1_RS34750 or SAP1_RS11750 or SAP1_RS10095 or SAP1_RS14965

14. 3-hydroxyacyl-CoA dehydratase (3-hydroxydecanoyl-CoA) (ECOAH4), EC 4.2.1.17, 4.2.1.74
   (S)-3-Hydroxydecanoyl-CoA <=> H2O + trans-Dec-2-enoyl-CoA  (cytoplasm)
   Genes: SAP1_RS08920 or SAP1_RS22615 or SAP1_RS34750 or SAP1_RS11750 or SAP1_RS10095 or SAP1_RS14965

15. acyl-CoA dehydrogenase (decanoyl-CoA) (ACOAD4f), EC 1.3.99.3
   Decanoyl-CoA (n-C10:0CoA) + FAD <=> FADH2 + trans-Dec-2-enoyl-CoA  (cytoplasm)
   Genes: SAP1_RS10125 or SAP1_RS34075 or SAP1_RS07395 or SAP1_RS34005 or SAP1_RS35640 or SAP1_RS10125 or SAP1_RS20045 or SAP1_RS04105 or SAP1_RS06840 or SAP1_RS13430 or SAP1_RS27290 or SAP1_RS07235 or SAP1_RS33720 or SAP1_RS27315 or SAP1_RS34005 or SAP1_RS36710 or SAP1_RS25995

16. acetyl-CoA C-acyltransferase (decanoyl-CoA) (r) (ACACT5r), EC 2.3.1.9
   Decanoyl-CoA (n-C10:0CoA) + Acetyl-CoA <=> CoA + 3-Oxododecanoyl-CoA  (cytoplasm)
   Genes: SAP1_RS08925 or SAP1_RS30200 or SAP1_RS18210 or SAP1_RS11745 or SAP1_RS36190 or SAP1_RS08535 or SAP1_RS14895 or SAP1_RS07410 or SAP1_RS31995 or SAP1_RS30200 or SAP1_RS36190 or SAP1_RS08535 or SAP1_RS14895 or SAP1_RS07410 or SAP1_RS31995

17. 3-hydroxyacyl-CoA dehydrogenase (3-oxododecanoyl-CoA) (HACD5), EC 1.1.1.211, 1.1.1.35
   H+ + 3-Oxododecanoyl-CoA + NADH <=> (S)-3-Hydroxydodecanoyl-CoA + NAD+  (cytoplasm)
   Genes: SAP1_RS08920 or SAP1_RS22615 or SAP1_RS34750 or SAP1_RS11750 or SAP1_RS10095 or SAP1_RS14965

18. 3-hydroxyacyl-CoA dehydratase (3-hydroxydodecanoyl-CoA) (ECOAH5), EC 4.2.1.17, 4.2.1.74
   (S)-3-Hydroxydodecanoyl-CoA <=> H2O + trans-Dodec-2-enoyl-CoA  (cytoplasm)
   Genes: SAP1_RS08920 or SAP1_RS22615 or SAP1_RS34750 or SAP1_RS11750 or SAP1_RS10095 or SAP1_RS14965

19. acyl-CoA dehydrogenase (dodecanoyl-CoA) (ACOAD5f), EC 1.3.3.6, 1.3.8.7, 1.3.8.8
   Dodecanoyl-CoA (n-C12:0CoA) + FAD <=> trans-Dodec-2-enoyl-CoA + FADH2  (cytoplasm)
   Genes: SAP1_RS10125 or SAP1_RS34075 or SAP1_RS07395 or SAP1_RS34005 or SAP1_RS35640 or SAP1_RS10125 or SAP1_RS20045 or SAP1_RS04105 or SAP1_RS06840 or SAP1_RS13430 or SAP1_RS27290 or SAP1_RS07235 or SAP1_RS33720 or SAP1_RS27315 or SAP1_RS34005 or SAP1_RS36710 or SAP1_RS25995

20. acetyl-CoA C-acyltransferase (dodecanoyl-CoA) (r) (ACACT6r), EC 2.3.1.16, 2.3.1.9
   Dodecanoyl-CoA (n-C12:0CoA) + Acetyl-CoA <=> CoA + 3-Oxotetradecanoyl-CoA  (cytoplasm)
   Genes: SAP1_RS08925 or SAP1_RS30200 or SAP1_RS18210 or SAP1_RS11745 or SAP1_RS36190 or SAP1_RS08535 or SAP1_RS14895 or SAP1_RS07410 or SAP1_RS31995 or SAP1_RS30200 or SAP1_RS36190 or SAP1_RS08535 or SAP1_RS14895 or SAP1_RS07410 or SAP1_RS31995

21. 3-hydroxyacyl-CoA dehydrogenase (3-oxotetradecanoyl-CoA) (HACD6), EC 1.1.1.211, 1.1.1.35
   3-Oxotetradecanoyl-CoA + NADH + H+ <=> NAD+ + (S)-3-Hydroxytetradecanoyl-CoA  (cytoplasm)
   Genes: SAP1_RS08920 or SAP1_RS22615 or SAP1_RS34750 or SAP1_RS11750 or SAP1_RS10095 or SAP1_RS14965

22. 3-hydroxyacyl-CoA dehydratase (3-hydroxytetradecanoyl-CoA) (ECOAH6), EC 4.2.1.17, 4.2.1.74
   (S)-3-Hydroxytetradecanoyl-CoA <=> trans-Tetradec-2-enoyl-CoA + H2O  (cytoplasm)
   Genes: SAP1_RS08920 or SAP1_RS22615 or SAP1_RS34750 or SAP1_RS11750 or SAP1_RS10095 or SAP1_RS14965

23. acyl-CoA dehydrogenase (tetradecanoyl-CoA) (ACOAD6f), EC 1.3.3.6, 1.3.8.7, 1.3.8.8
   Tetradecanoyl-CoA (n-C14:0CoA) + FAD <=> trans-Tetradec-2-enoyl-CoA + FADH2  (cytoplasm)
   Genes: SAP1_RS10125 or SAP1_RS34075 or SAP1_RS07395 or SAP1_RS34005 or SAP1_RS35640 or SAP1_RS10125 or SAP1_RS20045 or SAP1_RS04105 or SAP1_RS06840 or SAP1_RS13430 or SAP1_RS27290 or SAP1_RS07235 or SAP1_RS33720 or SAP1_RS27315 or SAP1_RS34005 or SAP1_RS36710 or SAP1_RS25995

24. 3-cis-2-trans-enoyl-CoA isomerase (CTECOAI6), EC 5.3.3.8
   Tetradecenoyl-CoA (n-C14:1CoA) <=> trans-Tetradec-2-enoyl-CoA  (cytoplasm)
   Genes: SAP1_RS08920 or SAP1_RS22615 or SAP1_RS34750 or SAP1_RS11750 or SAP1_RS10095 or SAP1_RS14965

25. acetyl-CoA C-acyltransferase (tetradecanoyl-CoA) (r) (ACACT7r), EC 2.3.1.155, 2.3.1.16, 2.3.1.9
   Tetradecanoyl-CoA (n-C14:0CoA) + Acetyl-CoA <=> CoA + 3-Oxohexadecanoyl-CoA  (cytoplasm)
   Genes: SAP1_RS08925 or SAP1_RS30200 or SAP1_RS18210 or SAP1_RS11745 or SAP1_RS36190 or SAP1_RS08535 or SAP1_RS14895 or SAP1_RS07410 or SAP1_RS31995 or SAP1_RS30200 or SAP1_RS36190 or SAP1_RS08535 or SAP1_RS14895 or SAP1_RS07410 or SAP1_RS31995

26. 3-hydroxyacyl-CoA dehydrogenase (3-oxohexadecanoyl-CoA) (HACD7), EC 1.1.1.211, 1.1.1.35
   3-Oxohexadecanoyl-CoA + NADH + H+ <=> (S)-3-Hydroxyhexadecanoyl-CoA + NAD+  (cytoplasm)
   Genes: SAP1_RS08920 or SAP1_RS22615 or SAP1_RS34750 or SAP1_RS11750 or SAP1_RS10095 or SAP1_RS14965

27. 3-hydroxyacyl-CoA dehydratase (3-hydroxyhexadecanoyl-CoA) (ECOAH7), EC 4.2.1.17, 4.2.1.74
   (S)-3-Hydroxyhexadecanoyl-CoA <=> trans-Hexadec-2-enoyl-CoA + H2O  (cytoplasm)
   Genes: SAP1_RS08920 or SAP1_RS22615 or SAP1_RS34750 or SAP1_RS11750 or SAP1_RS10095 or SAP1_RS14965

28. acyl-CoA dehydrogenase (hexadecanoyl-CoA) (ACOAD7f), EC 1.3.3.6, 1.3.8.7, 1.3.8.8
   Palmitoyl-CoA (n-C16:0CoA) + FAD <=> FADH2 + trans-Hexadec-2-enoyl-CoA  (cytoplasm)
   Genes: SAP1_RS10125 or SAP1_RS34075 or SAP1_RS07395 or SAP1_RS34005 or SAP1_RS35640 or SAP1_RS10125 or SAP1_RS20045 or SAP1_RS04105 or SAP1_RS06840 or SAP1_RS13430 or SAP1_RS27290 or SAP1_RS07235 or SAP1_RS33720 or SAP1_RS27315 or SAP1_RS34005 or SAP1_RS36710 or SAP1_RS25995

29. 3-cis-2-trans-enoyl-CoA isomerase (CTECOAI7), EC 5.3.3.8
   Hexadecenoyl-CoA (n-C16:1CoA) <=> trans-Hexadec-2-enoyl-CoA  (cytoplasm)
   Genes: SAP1_RS08920 or SAP1_RS22615 or SAP1_RS34750 or SAP1_RS11750 or SAP1_RS10095 or SAP1_RS14965

30. acetyl-CoA carboxylase (ACCOAC), EC 6.4.1.2
   Acetyl-CoA + ATP + Bicarbonate => Malonyl-CoA + H+ + Phosphate + ADP  (cytoplasm)
   Genes: SAP1_RS29600 or SAP1_RS20050 or SAP1_RS34505 or SAP1_RS17330 or SAP1_RS27300

31. Malonyl-CoA-ACP transacylase (MCOATA), EC 2.3.1.-, 2.3.1.0, 2.3.1.39
   Malonyl-CoA + acyl carrier protein <=> CoA + Malonyl-[acyl-carrier protein]  (cytoplasm)
   Genes: (SAP1_RS29920 and SAP1_RS29910) or SCO0549 or SCO1267 or SCO1272

32. beta-ketoacyl-ACP synthase (KAS14), EC 2.3.1.-, 2.3.1.179, 2.3.1.180
   Acetyl-ACP + H+ + Malonyl-[acyl-carrier protein] => acyl carrier protein + CO2 + Acetoacetyl-ACP  (cytoplasm)
   Genes: SAP1_RS14805 or SAP1_RS12450 or SAP1_RS29905 or SAP1_RS18985 or SAP1_RS15360 or SAP1_RS12025 or SAP1_RS14805 or SAP1_RS14810 or SAP1_RS18960 or SAP1_RS12450 or SAP1_RS29905 or SAP1_RS18985 or SAP1_RS12445 or SAP1_RS15360 or SAP1_RS12025 or SAP1_RS00960

33. 2-Methyl-butanoyl-CoA-ACP transacylase (2MBCOATA)
   2-Methylbutanoyl-CoA + acyl carrier protein <=> Ante-isovaleryl-ACP (ante-iso-C5:0ACP) + CoA  (cytoplasm)
   Genes: SAP1_RS29915 or SAP1_RS09690 or SAP1_RS12015 or SAP1_RS03555 or (SAP1_RS29910 and SAP1_RS29915 and SAP1_RS09690 and SAP1_RS12015 and SAP1_RS03555) or SCO0549 or SCO1267 or SCO1272

34. Acetyl-CoA ACP transacylase (ACOATA), EC 2.3.1.-, 2.3.1.179, 2.3.1.180
   acyl carrier protein + Acetyl-CoA <=> CoA + Acetyl-ACP  (cytoplasm)
   Genes: SAP1_RS29915 or SAP1_RS09690 or SAP1_RS12015 or SAP1_RS03555 or (SAP1_RS29910 and SAP1_RS29915 and SAP1_RS09690 and SAP1_RS12015 and SAP1_RS03555) or SCO0549 or SCO1267 or SCO1272

35. Butyryl-CoA-ACP transacylase (BCOATA)
   Butanoyl-CoA + acyl carrier protein <=> CoA + Butyryl-ACP (n-C4:0ACP)  (cytoplasm)
   Genes: SAP1_RS29915 or SAP1_RS09690 or SAP1_RS12015 or SAP1_RS03555 or (SAP1_RS29910 and SAP1_RS29915 and SAP1_RS09690 and SAP1_RS12015 and SAP1_RS03555) or SCO0549 or SCO1267 or SCO1272

36. Isobutiryl-CoA-ACP transacylase (IBCOATA)
   Isobutyryl-CoA + acyl carrier protein <=> Isobutyryl-ACP (iso-C4:0ACP) + CoA  (cytoplasm)
   Genes: SAP1_RS29915 or SAP1_RS09690 or SAP1_RS12015 or SAP1_RS03555 or (SAP1_RS29910 and SAP1_RS29915 and SAP1_RS09690 and SAP1_RS12015 and SAP1_RS03555) or SCO0549 or SCO1267 or SCO1272

37. Isovaleryl-CoA-ACP transacylase (IVCOATA)
   Isovaleryl-CoA + acyl carrier protein <=> CoA + Isovaleryl-ACP (iso-C5:0ACP)  (cytoplasm)
   Genes: SAP1_RS29915 or SAP1_RS09690 or SAP1_RS12015 or SAP1_RS03555 or (SAP1_RS29910 and SAP1_RS29915 and SAP1_RS09690 and SAP1_RS12015 and SAP1_RS03555) or SCO0549 or SCO1267 or SCO1272

38. Propionyl-CoA-ACP transacylase (PCOATA)
   Propanoyl-CoA + acyl carrier protein <=> CoA + Propionyl-ACP (n-C3:0ACP)  (cytoplasm)
   Genes: SAP1_RS29915 or SAP1_RS09690 or SAP1_RS12015 or SAP1_RS03555 or (SAP1_RS29910 and SAP1_RS29915 and SAP1_RS09690 and SAP1_RS12015 and SAP1_RS03555) or SCO0549 or SCO1267 or SCO1272

39. beta-ketoacyl-ACP synthase (2) (KAS15), EC 2.3.1.180
   Acetyl-CoA + H+ + Malonyl-[acyl-carrier protein] => CoA + Acetoacetyl-ACP + CO2  (cytoplasm)
   Genes: SAP1_RS29915 or SAP1_RS09690 or SAP1_RS12015 or SAP1_RS03555 or (SAP1_RS29910 and SAP1_RS29915 and SAP1_RS09690 and SAP1_RS12015 and SAP1_RS03555) or SCO0549 or SCO1267 or SCO1272

40. Malonyl-ACP decarboxylase (MACPD), EC 2.3.1, 4.1.1.87
   H+ + Malonyl-[acyl-carrier protein] => Acetyl-ACP + CO2  (cytoplasm)
   Genes: SAP1_RS14805 or SAP1_RS12450 or SAP1_RS29905 or SAP1_RS18985 or SAP1_RS15360 or SAP1_RS12025

41. acyl-CoA dehydrogenase (butanoyl-CoA) (ACOAD1f), EC 1.3.3.6, 1.3.8.1, 1.3.8.7
   Butanoyl-CoA + FAD <=> FADH2 + Crotonoyl-CoA  (cytoplasm)
   Genes: SAP1_RS10125 or SAP1_RS34075 or SAP1_RS07395 or SAP1_RS34005 or SAP1_RS35640 or SAP1_RS10125 or SAP1_RS20045 or SAP1_RS04105 or SAP1_RS06840 or SAP1_RS13430 or SAP1_RS27290 or SAP1_RS07235 or SAP1_RS33720 or SAP1_RS27315 or SAP1_RS34005 or SAP1_RS36710 or SAP1_RS25995

42. acyl-CoA dehydrogenase (octadecanoyl-CoA) (ACOAD8f)
   Stearoyl-CoA (n-C18:0CoA) + FAD <=> trans-Octadec-2-enoyl-CoA + FADH2  (cytoplasm)
   Genes: SAP1_RS10125 or SAP1_RS34075 or SAP1_RS07395 or SAP1_RS34005 or SAP1_RS35640 or SAP1_RS10125 or SAP1_RS20045 or SAP1_RS04105 or SAP1_RS06840 or SAP1_RS13430 or SAP1_RS27290 or SAP1_RS07235 or SAP1_RS33720 or SAP1_RS27315 or SAP1_RS34005 or SAP1_RS36710 or SAP1_RS25995

43. 3-cis-2-trans-enoyl-CoA isomerase (CTECOAI8), EC 5.3.3.8
   Octadecenoyl-CoA (n-C18:1CoA) <=> trans-Octadec-2-enoyl-CoA  (cytoplasm)
   Genes: SAP1_RS08920 or SAP1_RS22615 or SAP1_RS34750 or SAP1_RS11750 or SAP1_RS10095 or SAP1_RS14965

44. 3-hydroxyacyl-CoA dehydratase (3-hydroxyoctadecanoyl-CoA) (ECOAH8), EC 4.2.1.134, 4.2.1.17
   (S)-3-Hydroxyoctadecanoyl-CoA <=> trans-Octadec-2-enoyl-CoA + H2O  (cytoplasm)
   Genes: SAP1_RS08920 or SAP1_RS22615 or SAP1_RS34750 or SAP1_RS11750 or SAP1_RS10095 or SAP1_RS14965

45. 3-hydroxyacyl-CoA dehydrogenase (3-oxooctadecanoyl-CoA) (HACD8), EC 1.1.1.35
   NADH + H+ + 3-Oxooctadecanoyl-CoA <=> (S)-3-Hydroxyoctadecanoyl-CoA + NAD+  (cytoplasm)
   Genes: SAP1_RS08920 or SAP1_RS22615 or SAP1_RS34750 or SAP1_RS11750 or SAP1_RS10095 or SAP1_RS14965

Genes: SAP1_RS29915, SAP1_RS09690, SAP1_RS12015, SAP1_RS03555, SAP1_RS29910, SCO0549, SCO1267, SCO1272, SAP1_RS08925, SAP1_RS30200, SAP1_RS18210, SAP1_RS11745, SAP1_RS36190, SAP1_RS08535, SAP1_RS14895, SAP1_RS07410, SAP1_RS31995, SAP1_RS29600, SAP1_RS20050, SAP1_RS34505, SAP1_RS17330, SAP1_RS27300, SAP1_RS10125, SAP1_RS34075, SAP1_RS07395, SAP1_RS34005, SAP1_RS35640, SAP1_RS20045, SAP1_RS04105, SAP1_RS06840, SAP1_RS13430, SAP1_RS27290, SAP1_RS07235, SAP1_RS33720, SAP1_RS27315, SAP1_RS36710, SAP1_RS25995, SAP1_RS08920, SAP1_RS22615, SAP1_RS34750, SAP1_RS11750, SAP1_RS10095, SAP1_RS14965, SAP1_RS14805, SAP1_RS12450, SAP1_RS29905, SAP1_RS18985, SAP1_RS15360, SAP1_RS12025, SAP1_RS14810, SAP1_RS18960, SAP1_RS12445, SAP1_RS00960, SAP1_RS29920